# Cardiolipin Biosynthesis CL(10:0/17:0/24:0/i-24:0) (SMP0178484)

Organism: Homo sapiens
Category: Metabolic

## Description
Cardiolipin (CL) is an important component of the inner mitochondrial membrane where it constitutes about 20% of the total lipid composition. It is essential for the optimal function of numerous enzymes that are involved in mitochondrial energy metabolism (Wikipedia). Cardiolipin biosynthesis occurs mainly in the mitochondria, but there also exists an alternative synthesis route for CDP-diacylglycerol that takes place in the endoplasmic reticulum. This second route may supplement this pathway. All membrane-localized enzymes are coloured dark green in the image. First, dihydroxyacetone phosphate (or glycerone phosphate) from glycolysis is used by the cytosolic enzyme glycerol-3-phosphate dehydrogenase [NAD(+)] to synthesize sn-glycerol 3-phosphate. Second, the mitochondrial outer membrane enzyme glycerol-3-phosphate acyltransferase esterifies an acyl-group to the sn-1 position of sn-glycerol 3-phosphate to form 1-acyl-sn-glycerol 3-phosphate (lysophosphatidic acid or LPA). Third, the enzyme 1-acyl-sn-glycerol-3-phosphate acyltransferase converts LPA into phosphatidic acid (PA or 1,2-diacyl-sn-glycerol 3-phosphate) by esterifying an acyl-group to the sn-2 position of the glycerol backbone. PA is then transferred to the inner mitochondrial membrane to continue cardiolipin synthesis. Fourth, magnesium-dependent phosphatidate cytidylyltransferase catalyzes the conversion of PA into CDP-diacylglycerol. Fifth, CDP-diacylglycerol--glycerol-3-phosphate 3-phosphatidyltransferase synthesizes phosphatidylglycerophosphate (PGP). Sixth, phosphatidylglycerophosphatase and protein-tyrosine phosphatase dephosphorylates PGP to form phosphatidylglycerol (PG). Last, cardiolipin synthase catalyzes the synthesis of cardiolipin by transferring a phosphatidyl group from a second CDP-diacylglycerol to PG. It requires a divalent metal cation cofactor.

## References
PMID 16678169, PMID 21173190, PMID 22409430, PMID 18238778, PMID 16460752, PMID 24549054, PMID 7772607, PMID 14702039, PMID 17974005